Path2Models BMID000000140578: Starch and sucrose metabolism
Organism: Mycobacterium sp. (strain Spyr1)
21 reactions and 27 genes.
The model assigns no subsystems; reactions are grouped by the KEGG pathway of their KEGG reaction, so a group may be only a fragment of its pathway. Arrows are two-way because the pipeline did not curate directions.

1. alpha-D-Glucose 6-phosphate ketol-isomerase (MNXR35757_i), EC 5.3.1.9
   beta-D-fructofuranose 6-phosphate(2-) ⇌ alpha-D-glucose 6-phosphate(2-)  (intracellular)
   Genes: Mspyr1_12580

2. alpha-D-Glucose 1-phosphate 1,6-phosphomutase (MNXR34277_i), EC 5.4.2.10, 5.4.2.2, 5.4.2.5, 5.4.2.6, 5.4.2.8
   alpha-D-glucose 6-phosphate(2-) ⇌ alpha-D-glucose 1-phosphate(2-)  (intracellular)
   Genes: Mspyr1_38020

3. UTP:alpha-D-glucose-1-phosphate uridylyltransferase (MNXR37123_i), EC 2.7.7.9
   H(+) + diphosphate(3-) + UDP-D-glucose(2-) ⇌ H(+) + UTP (3-) + alpha-D-glucose 1-phosphate(2-)  (intracellular)
   Genes: Mspyr1_12980

4. ATP:alpha-D-glucose-1-phosphate adenylyltransferase (MNXR33815_i), EC 2.7.7.27
   H(+) + ATP + alpha-D-glucose 1-phosphate(2-) ⇌ diphosphate(3-) + ADP-D-glucose  (intracellular)
   Genes: Mspyr1_16250

5. ADP-glucose:1,4-alpha-D-glucan 4-alpha-D-glucosyltransferase (MNXR59368_i), EC 2.4.1.21
   linear maltodextrin + ADP ⇌ ADP-D-glucose + linear maltodextrin  (intracellular)
   Genes: Mspyr1_16230

6. UDP-glucose:glycogen 4-alpha-D-glucosyltransferase (MNXR59130_i), EC 2.4.1.11
   UDP + linear maltodextrin ⇌ UDP-D-glucose(2-) + linear maltodextrin  (intracellular)
   Genes: Mspyr1_36080

7. 1,4-alpha-D-Glucan:1,4-alpha-D-glucan 6-alpha-D-(1,4-alpha-D-glucano)-transferase (MNXR59322_i), EC 2.4.1.18
   linear maltodextrin ⇌ starch  (intracellular)
   Genes: Mspyr1_17760 or Mspyr1_36070

8. 1,4-alpha-D-Glucan:orthophosphate alpha-D-glucosyltransferase (MNXR59323_i), EC 2.4.1.1
   linear maltodextrin + alpha-D-glucose 1-phosphate(2-) ⇌ starch + phosphate  (intracellular)
   Genes: Mspyr1_17780 or Mspyr1_45640

9. R09995 (MNXR61295_i)
   alpha,alpha-trehalose ⇌ starch  (intracellular)
   Genes: Mspyr1_29740 or Mspyr1_29750 or Mspyr1_29760 or Mspyr1_51000

10. 1,4-alpha-D-Glucan:1,4-alpha-D-glucan 4-alpha-D-glycosyltransferase (MNXR59801_i), EC 2.4.1.25
   maltose ⇌ D-glucopyranose + linear maltodextrin  (intracellular)
   Genes: Mspyr1_27530 or Mspyr1_51940 or Mspyr1_31920

11. alpha-maltose 1-phosphate:(1->4)-alpha-D-glucan 4-alpha-D-maltosyltransferase (MNXR61294_i), EC 2.4.99.16
   linear maltodextrin + phosphate ⇌ alpha-maltose 1-phosphate + linear maltodextrin  (intracellular)
   Genes: Mspyr1_17770

12. ATP:alpha-maltose 1-phosphotransferase (MNXR19128_i), EC 2.7.1.175
   H(+) + alpha-maltose 1-phosphate + ADP ⇌ maltose + ATP  (intracellular)
   Genes: Mspyr1_51010

13. maltose glucohydrolase (MNXR14508_i), EC 3.2.1.20
   maltose + H2O ⇌ 2 alpha-D-glucose  (intracellular)
   Genes: Mspyr1_31920 or Mspyr1_27530 or Mspyr1_51940

14. ATP:alpha-D-glucose 6-phosphotransferase (MNXR14890_i), EC 2.7.1.1, 2.7.1.2
   H(+) + alpha-D-glucose 6-phosphate(2-) + ADP ⇌ ATP + alpha-D-glucose  (intracellular)
   Genes: Mspyr1_45190 or Mspyr1_32830

15. sucrose alpha-glucohydrolase (MNXR11052_i), EC 3.2.1.20, 3.2.1.21, 3.2.1.22, 3.2.1.26, 3.2.1.48
   sucrose + H2O ⇌ beta-D-fructofuranose + alpha-D-glucose  (intracellular)
   Genes: Mspyr1_31920

16. alpha-D-Glucose 6-phosphate phosphohydrolase (MNXR14892_i), EC 3.1.3.9
   H2O + alpha-D-glucose 6-phosphate(2-) ⇌ phosphate + alpha-D-glucose  (intracellular)
   Genes: Mspyr1_32830 or Mspyr1_45190

17. ATP:D-fructose 6-phosphotransferase (MNXR35952_i), EC 2.7.1.1, 2.7.1.4
   H(+) + ADP + beta-D-fructofuranose 6-phosphate(2-) ⇌ beta-D-fructofuranose + ATP  (intracellular)
   Genes: Mspyr1_12270

18. UDP-glucose:NAD+ 6-oxidoreductase (MNXR24865_i), EC 1.1.1.22
   H2O + UDP-D-glucose(2-) + 2 NAD(+) ⇌ 3 H(+) + 2 NADH(2-) + UDP-alpha-D-glucuronate(3-)  (intracellular)
   Genes: Mspyr1_04850

19. UDPglucose:D-glucose-6-phosphate 1-alpha-D-glucosyltransferase (MNXR59394_i), EC 2.4.1.15
   H(+) + UDP + alpha,alpha-trehalose 6-phosphate(2-) ⇌ alpha-D-glucose 6-phosphate(2-) + UDP-D-glucose(2-)  (intracellular)
   Genes: Mspyr1_09500

20. Trehalose-6-phosphate phosphohydrolase (MNXR5121_i), EC 3.1.3.12
   H2O + alpha,alpha-trehalose 6-phosphate(2-) ⇌ alpha,alpha-trehalose + phosphate  (intracellular)
   Genes: Mspyr1_47090

21. 1,4-(1,3;1,4)-beta-D-Glucan 4-glucanohydrolase (MNXR35779_i), EC 3.2.1.4, 3.2.1.91
   H2O + Cellulose ⇌ cellobiose + Cellulose  (intracellular)
   Genes: Mspyr1_23340 or Mspyr1_51870